A KEGG organism pathway
Organism: Acinetobacter sp. C32I
Genes are placed on KEGG's reference pathway by orthology. The organism may not use every step.
Only part of this genome's gene assignments is listed here.

Reactions:
* 7-Methyl-3-oxo-6-octenoyl-CoA => 5-Methylhex-4-enoyl-CoA. 7-Methyl-3-oxo-6-octenoyl-CoA + CoA <=> 5-Methylhex-4-enoyl-CoA + Acetyl-CoA (R08091, EC 2.3.1.16). Catalysed by acetyl-CoA acyltransferase: fadA (NDN13_16130).
* 5-Methyl-3-oxo-4-hexenoyl-CoA => 3-Methylcrotonyl-CoA. 5-Methyl-3-oxo-4-hexenoyl-CoA + CoA <=> 3-Methylcrotonyl-CoA + Acetyl-CoA (R08095, EC 2.3.1.16). Catalysed by acetyl-CoA acyltransferase: fadA.

This pathway is Pinene, camphor and geraniol degradation - Acinetobacter sp. C32I.
KEGG pathway accx00907
Class: Metabolism > Metabolism of terpenoids and polyketides
